One subsystem of 1921510.0 (lanl/friendlyNets), a genome-scale metabolic model of Tardibacter chloracetimidivorans: 19 reactions and 17 genes.
The model file names no subsystems; reactions are grouped by the subsystem or pathway that their identifiers have in BiGG, VMH, KEGG or MetaCyc, so a group may be only a fragment of its pathway.

- Shikimate + ATP → 3-phosphoshikimate + ADP + H+ in the cytosol. ATP:shikimate 3-phosphotransferase (EC 2.7.1.71), encoded by WP_072597216.1.
- Phosphoenolpyruvate + 3-phosphoshikimate ⇌ Phosphate + 5-O--1-Carboxyvinyl-3-phosphoshikimate in the cytosol. Phosphoenolpyruvate:3-phosphoshikimate 5-O-(1-carboxyvinyl)-transferase (EC 2.5.1.19), encoded by WP_072598102.1 or WP_072598188.1.
- 5-O--1-Carboxyvinyl-3-phosphoshikimate → Phosphate + Chorismate in the cytosol. 5-O-(1-Carboxyvinyl)-3-phosphoshikimate phosphate-lyase (chorismate-forming) (EC 4.2.3.5), encoded by WP_072598515.1.
- Chorismate + L-Glutamine → Anthranilate + Pyruvate + L-Glutamate + H+ in the cytosol. Chorismate pyruvate-lyase (amino-accepting) (EC 4.1.3.27), encoded by WP_072595735.1 and WP_072595736.1.
- Anthranilate + PRPP → PPi + H+ + N-5-phosphoribosyl-anthranilate in the cytosol. N-(5-Phospho-D-ribosyl)anthranilate:pyrophosphate phosphoribosyl-transferase (EC 2.4.2.18), encoded by WP_072595737.1.
- N-5-phosphoribosyl-anthranilate ⇌ 1-(2-carboxyphenylamino)-1-deoxyribulose 5-phosphate in the cytosol. N-(5-Phospho-beta-D-ribosyl)anthranilate ketol-isomerase (EC 5.3.1.24), encoded by WP_072598469.1.
- H+ + 1-(2-carboxyphenylamino)-1-deoxyribulose 5-phosphate → H2O + CO2 + Indoleglycerol phosphate in the cytosol. 1-(2-Carboxyphenylamino)-1-deoxy-D-ribulose-5-phosphate carboxy-lyase(cyclizing) (EC 4.1.1.48), encoded by WP_072595738.1.
- Indoleglycerol phosphate ⇌ Glyceraldehyde3-phosphate + indol in the cytosol. (1S,2R)-1-C-(indol-3-yl)glycerol 3-phosphate D-glyceraldehyde-3-phosphate-lyase (EC 4.1.2.8, 4.2.1.20), encoded by WP_072598468.1 and WP_072598467.1.
- L-Serine + indol → L-Tryptophan + H2O in the cytosol. L-serine hydro-lyase (adding indole; L-tryptophan-forming) (EC 4.2.1.122, 4.2.1.20), encoded by WP_072598468.1 and WP_072598467.1.
- Chorismate → Prephenate in the cytosol. Chorismate pyruvatemutase (EC 5.4.99.5), encoded by WP_072595513.1 or WP_083579305.1.
- Prephenate + NAD → p-hydroxyphenylpyruvate + NADH + CO2 in the cytosol. Prephenate:NAD+ oxidoreductase(decarboxylating) (EC 1.3.1.12), encoded by WP_072598102.1 or WP_072598188.1.
- NADP + Prephenate → NADPH + CO2 + p-hydroxyphenylpyruvate in the cytosol. Prephenate:NADP+ oxidoreductase(decarboxylating) (EC 1.3.1.13), encoded by WP_072598102.1.
- H+ + Prephenate → Phenylpyruvate + H2O + CO2 in the cytosol. prephenate hydro-lyase (decarboxylating; phenylpyruvate-forming) (EC 4.2.1.51, 4.2.1.91), encoded by WP_072595513.1 or WP_083579305.1.
- NH3 + Chorismate → H2O + Pyruvate + H+ + Anthranilate in the cytosol. chorismate pyruvate-lyase (amino-accepting; anthranilate-forming) (EC 4.1.3.27), encoded by WP_072595735.1 and WP_072595736.1.
- NADP + Shikimate ⇌ 3-Dehydroshikimate + NADPH + H+ in the cytosol. Shikimate:NADP+ 3-oxidoreductase (EC 1.1.1.25, 1.1.1.282), encoded by WP_072597863.1.
- H2O + Phosphoenolpyruvate + D-Erythrose4-phosphate → Phosphate + DAHP in the cytosol. Phosphoenolpyruvate:D-erythrose-4-phosphate C-(1-carboxyvinyl)transferase (phosphate hydrolysing, 2-carboxy-2-oxoethyl-forming) (EC 2.5.1.54, 4.1.2.15), encoded by WP_072597266.1.
- DAHP → 5-Dehydroquinate + Phosphate in the cytosol. 2-Dehydro-3-deoxy-D-arabino-heptonate 7-phosphate phosphate-lyase (cyclyzing) (EC 4.2.3.4), encoded by WP_072597218.1.
- 5-Dehydroquinate → H2O + 3-Dehydroshikimate in the cytosol. 3-Dehydroquinate hydro-lyase (EC 4.2.1.10), encoded by WP_072598336.1.
- Pretyrosine + NAD → NADH + CO2 + L-Tyrosine in the cytosol. L-arogenate:NAD+ oxidoreductase (EC 1.3.1.43, 1.3.1.79), encoded by WP_072598102.1.

Subsystem: Phenylalanine, tyrosine and tryptophan biosynthesis